Cardiolipin Biosynthesis CL(i-13:0/a-25:0/a-15:0/a-25:0) (SMP0056601, PW057519)

Organism: Homo sapiens
Category: Disease

Reactions and transport:
1. NADH + Dihydroxyacetone phosphate + Hydrogen Ion => NAD + Glycerol 3-phosphate; enzyme: Glycerol-3-phosphate dehydrogenase [NAD(+)], cytoplasmic (GPD1)
2. Isotridecanoyl-CoA + Glycerol 3-phosphate => Coenzyme A + LPA(i-13:0/0:0); enzyme: Glycerol-3-phosphate acyltransferase 1, mitochondrial (GPAM)
3. LPA(i-13:0/0:0) + Anteisopentacosanoyl-CoA => Coenzyme A + PA(i-13:0/a-25:0); enzyme: 1-acyl-sn-glycerol-3-phosphate acyltransferase epsilon (AGPAT5)
4. Cytidine triphosphate + PA(i-13:0/a-25:0) => CDP-DG(i-13:0/a-25:0) + Pyrophosphate; enzyme: Phosphatidate cytidylyltransferase 2 (CDS2); EC 2.7.7.41
5. CDP-DG(i-13:0/a-25:0) + Glycerol 3-phosphate => Cytidine monophosphate + PGP(i-13:0/a-25:0); enzyme: CDP-diacylglycerol--glycerol-3-phosphate 3-phosphatidyltransferase, mitochondrial (PGS1); EC 2.7.8.5
6. Water + PGP(i-13:0/a-25:0) => PG(i-13:0/a-25:0) + Phosphate; enzyme: Phosphatidylglycerophosphatase and protein-tyrosine phosphatase 1 (PTPMT1)
7. CDP-DG(a-15:0/a-25:0) + PG(i-13:0/a-25:0) => Cytidine monophosphate + CL(i-13:0/a-25:0/a-15:0/a-25:0); enzyme: Cardiolipin synthase (CRLS1)

Linked pathways:
Glycolysis via Dihydroxyacetone phosphate

Proteins:
Phosphatidate cytidylyltransferase 2 (CDS2, O95674); Cardiolipin synthase (CRLS1, Q9UJA2); CDP-diacylglycerol--glycerol-3-phosphate 3-phosphatidyltransferase, mitochondrial (PGS1, Q32NB8); Glycerol-3-phosphate acyltransferase 1, mitochondrial (GPAM, Q9HCL2); Glycerol-3-phosphate dehydrogenase [NAD(+)], cytoplasmic (GPD1, P21695); Phosphatidylglycerophosphatase and protein-tyrosine phosphatase 1 (PTPMT1, Q8WUK0); 1-acyl-sn-glycerol-3-phosphate acyltransferase epsilon (AGPAT5, Q9NUQ2)

Metabolites:
Anteisopentacosanoyl-CoA; CDP-DG(a-15:0/a-25:0); CDP-DG(i-13:0/a-25:0); CL(i-13:0/a-25:0/a-15:0/a-25:0); Coenzyme A; Cytidine monophosphate; Cytidine triphosphate; Dihydroxyacetone phosphate; Glycerol 3-phosphate; Hydrogen Ion; Isotridecanoyl-CoA; LPA(i-13:0/0:0); NAD; NADH; PA(i-13:0/a-25:0); PG(i-13:0/a-25:0); PGP(i-13:0/a-25:0); Phosphate; Pyrophosphate; Water

Summary:
Cardiolipin (CL) is an important component of the inner mitochondrial membrane where it constitutes about 20% of the total lipid composition. It is essential for the optimal function of numerous enzymes that are involved in mitochondrial energy metabolism. (Wikipedia) Cardiolipin biosynthesis occurs mainly in the mitochondria, but there also exists an alternative synthesis route for CDP-diacylglycerol that takes place in the endoplasmic reticulum. This second route may supplement this pathway. All membrane-localized enzymes are coloured dark green in the image. First, dihydroxyacetone phosphate (or glycerone phosphate) from glycolysis is used by the cytosolic enzyme glycerol-3-phosphate dehydrogenase [NAD(+)] to synthesize sn-glycerol 3-phosphate. Second, the mitochondrial outer membrane enzyme glycerol-3-phosphate acyltransferase esterifies an acyl-group to the sn-1 position of sn-glycerol 3-phosphate to form 1-acyl-sn-glycerol 3-phosphate (lysophosphatidic acid or LPA). Third, the enzyme 1-acyl-sn-glycerol-3-phosphate acyltransferase converts LPA into phosphatidic acid (PA or 1,2-diacyl-sn-glycerol 3-phosphate) by esterifying an acyl-group to the sn-2 position of the glycerol backbone. PA is then transferred to the inner mitochondrial membrane to continue cardiolipin synthesis. Fourth, magnesium-dependent phosphatidate cytidylyltransferase catalyzes the conversion of PA into CDP-diacylglycerol. Fifth, CDP-diacylglycerol--glycerol-3-phosphate 3-phosphatidyltransferase synthesizes phosphatidylglycerophosphate (PGP). Sixth, phosphatidylglycerophosphatase and protein-tyrosine phosphatase dephosphorylates PGP to form phosphatidylglycerol (PG). Last, cardiolipin synthase catalyzes the synthesis of cardiolipin by transferring a phosphatidyl group from a second CDP-diacylglycerol to PG. It requires a divalent metal cation cofactor. Newly synthesized cardiolipins undergo remodeling, a process carried out by the enzyme tafazzin. A mutated tafazzin gene disrupts this post-synthetic remodeling and causes Barth syndrome (BTHS), an X-linked human disease (PMID: 16973164). BTHS patients seem to lack acyl specificity and consequently, many potential cardiolipin species can exist (PMID: 16226238).

References:
PMID 16678169, PMID 21173190, PMID 22409430, PMID 18238778, PMID 16460752, PMID 24549054, PMID 7772607, PMID 14702039, PMID 17974005